One subsystem of gapseq_com (YunliEricHsieh/IMIC), a genome-scale metabolic model of an organism or community that the file does not name: 3 reactions and 1 gene.
The model file names no subsystems; reactions are grouped by the subsystem or pathway that their identifiers have in BiGG, VMH, KEGG or MetaCyc, so a group may be only a fragment of its pathway.

- H+-c0 + Daidzein-c0 + NADPH-c0 => NADP-c0 + (R)-4',7-dihydroxyisoflavanone-c0 in the c 8. daidzein reductase, encoded by HLX50_17435.
- (R)-4',7-dihydroxyisoflavanone-c0 => (S)-4',7-dihydroxyisoflavanone-c0 in the c 8. dihydrodaizein racemase, no gene assigned.
- (S)-4',7-dihydroxyisoflavanone-c0 => (R)-4',7-dihydroxyisoflavanone-c0 in the c 8. dihydrodaizein racemase, no gene assigned.

Subsystem: coumestrol biosynthesis